Phenylobacterium-zucineum (paromita98/RECONSTRUCTION-OF-GENOME-SCALE-METABOLIC-MODEL): thiamine salvage IV (yeast)
Organism: Phenylobacterium zucineum
4 reactions.

1. ATP:4-amino-5-hydroxymethyl-2-methylpyrimidine 5-phosphotransferase, EC 2.7.1.49
   ATP + Toxopyrimidine → H+ + ADP + 4-Amino-5-phosphomethyl-2-methylpyrimidine  (cytosol)
   KEGG R03471; MetaNetX MNXR100664

2. ATP:4-amino-2-methyl-5-phosphomethylpyrimidine phosphotransferase, EC 2.7.4.7
   H+ + ATP + 4-Amino-5-phosphomethyl-2-methylpyrimidine ⇌ ADP + 4-Amino-2-methyl-5-diphosphomethylpyrimidine  (cytosol)
   KEGG R04509; MetaNetX MNXR103045

3. 2-methyl-4-amino-5-hydroxymethylpyrimidine-diphosphate:4-methyl-5-(2-phosphoethyl)-thiazole 2-methyl-4-aminopyridine-5-methenyltransferase, EC 2.5.1.3
   4-Methyl-5--2-phosphoethyl-thiazole + 4-Amino-2-methyl-5-diphosphomethylpyrimidine → PPi + Thiamine phosphate  (cytosol)
   KEGG R03223; MetaNetX MNXR104908

4. thiamine-phosphate diphosphorylase, EC 2.5.1.3
   H+ + 4-Amino-2-methyl-5-diphosphomethylpyrimidine + 2-(2-Carboxy-4-methylthiazol-5-yl)ethyl phosphate → CO2 + PPi + Thiamine phosphate  (cytosol)